# Phenylalanine metabolism - Alcanivorax sp. NBRC 101098
KEGG pathway aln00360
Organism: Alcanivorax sp. NBRC 101098 (Prokaryotes > Bacteria > other Gammaproteobacteria > Alcanivorax)
The steps and any description are KEGG's general ones. This genome's genes are matched to them by orthology.
Class: Metabolism > Amino acid metabolism

[Reactions]
trans-Cinnamate => cis-3-(3-Carboxyethenyl)-3,5-cyclohexadiene-1,2-diol. trans-Cinnamate + Oxygen + NADH + H+ <=> cis-3-(3-Carboxyethenyl)-3,5-cyclohexadiene-1,2-diol + NAD+ (R06783, EC 1.14.12.19). Catalysed by 3-phenylpropionate/trans-cinnamate dioxygenase ferredoxin reductase component: AS19_02100.
Phenylpropanoate => cis-3-(Carboxy-ethyl)-3,5-cyclo-hexadiene-1,2-diol. Phenylpropanoate + Oxygen + NADH + H+ <=> cis-3-(Carboxy-ethyl)-3,5-cyclo-hexadiene-1,2-diol + NAD+ (R06782, EC 1.14.12.19). Catalysed by 3-phenylpropionate/trans-cinnamate dioxygenase ferredoxin reductase component: AS19_02100.
Phenylpyruvate <=> L-Phenylalanine. L-Phenylalanine + 2-Oxoglutarate <=> Phenylpyruvate + L-Glutamate (R00694, EC 2.6.1.1, 2.6.1.9). Catalysed by aspartate aminotransferase: AS19_10060; histidinol-phosphate aminotransferase: AS19_05800, AS19_18030.
D-Phenylalanine <=> Phenylpyruvate. D-Phenylalanine + 2-Oxoglutarate <=> Phenylpyruvate + D-Glutamate (R01582, EC 2.6.1.21). Catalysed by D-alanine transaminase: AS19_20240.
2-Phenylacetamide => Phenylacetic acid. 2-Phenylacetamide + H2O <=> Phenylacetic acid + Ammonia (R02540, EC 3.5.1.4). Catalysed by amidase: AS19_01240, AS19_20450, AS19_25310.
